Cardiolipin Biosynthesis CL(16:0/16:0/i-16:0/18:0) (SMP0664029)

Organism: Rattus norvegicus
Category: Metabolite Pathway / Metabolic
Propagated by homology from SMP0223514

Description:
Cardiolipin (CL) is an important component of the inner mitochondrial membrane where it constitutes about 20% of the total lipid composition. It is essential for the optimal function of numerous enzymes that are involved in mitochondrial energy metabolism (Wikipedia). Cardiolipin biosynthesis occurs mainly in the mitochondria, but there also exists an alternative synthesis route for CDP-diacylglycerol that takes place in the endoplasmic reticulum. This second route may supplement this pathway. All membrane-localized enzymes are coloured dark green in the image. First, dihydroxyacetone phosphate (or glycerone phosphate) from glycolysis is used by the cytosolic enzyme glycerol-3-phosphate dehydrogenase [NAD(+)] to synthesize sn-glycerol 3-phosphate. Second, the mitochondrial outer membrane enzyme glycerol-3-phosphate acyltransferase esterifies an acyl-group to the sn-1 position of sn-glycerol 3-phosphate to form 1-acyl-sn-glycerol 3-phosphate (lysophosphatidic acid or LPA). Third, the enzyme 1-acyl-sn-glycerol-3-phosphate acyltransferase converts LPA into phosphatidic acid (PA or 1,2-diacyl-sn-glycerol 3-phosphate) by esterifying an acyl-group to the sn-2 position of the glycerol backbone. PA is then transferred to the inner mitochondrial membrane to continue cardiolipin synthesis. Fourth, magnesium-dependent phosphatidate cytidylyltransferase catalyzes the conversion of PA into CDP-diacylglycerol. Fifth, CDP-diacylglycerol--glycerol-3-phosphate 3-phosphatidyltransferase synthesizes phosphatidylglycerophosphate (PGP). Sixth, phosphatidylglycerophosphatase and protein-tyrosine phosphatase dephosphorylates PGP to form phosphatidylglycerol (PG). Last, cardiolipin synthase catalyzes the synthesis of cardiolipin by transferring a phosphatidyl group from a second CDP-diacylglycerol to PG. It requires a divalent metal cation cofactor.

References:
PMID 15057822, PMID 22673903, PMID 15489334, PMID 15632090